One subsystem of 767031.3 (emmamglass/PATHGENN), a genome-scale metabolic model of Prevotella denticola F0289: 6 reactions and 6 genes.
The model file names no subsystems; reactions are grouped by the subsystem or pathway that their identifiers have in BiGG, VMH, KEGG or MetaCyc, so a group may be only a fragment of its pathway.
Identifiers like rch:RUM_09930 are KEGG genes, often of other species, which seem to stand in for this genome's matching genes.

reaction | equation | compartment | EC | gene rule | PMID
ATP:propanoate adenyltransferase | Propionate + ATP → Propionyladenylate + PPi | cytosol | 6.2.1.1, 6.2.1.17 | rch:RUM_09930 or pdn:HMPREF9137_0471 | -
Propionyladenylate:Coa Propionyltransferase | CoA + Propionyladenylate ⇌ AMP + H+ + Propionyl-CoA | cytosol | 6.2.1.1, 6.2.1.17 | rch:RUM_09930 or pdn:HMPREF9137_0471 | -
2-Oxobutanoate formate lyase | 2-Oxobutyrate + CoA ⇌ Formate + Propionyl-CoA | cytosol | 2.3.1.-, 2.3.1.54 | pdn:HMPREF9137_1860 | -
PTAALT-RXN | Phosphate + Propionyl-CoA ⇌ CoA + Propionyl phosphate | cytosol | 2.3.1.-, 2.3.1.222, 2.3.1.8 | pdn:HMPREF9137_0318 | -
ATP:propanoate phosphotransferase | ATP + Propionate ⇌ Propionyl phosphate + ADP | cytosol | 2.7.2.1, 2.7.2.15 | pdn:HMPREF9137_0319 | -
2-oxobutanoate:ferredoxin 2-oxidoreductase (CoA-propanoylating) | CoA + 2-Oxobutyrate + 2 Oxidizedferredoxin ⇌ CO2 + H+ + Propionyl-CoA + 2 Reducedferredoxin | cytosol | 1.2.7.1, 1.2.7.2 | ccoh:SAMEA4530647_2228 | -

Genes: rch:RUM_09930, pdn:HMPREF9137_0471, pdn:HMPREF9137_1860, pdn:HMPREF9137_0319, pdn:HMPREF9137_0318, ccoh:SAMEA4530647_2228

Subsystem: Propanoate metabolism